# Cardiolipin Biosynthesis CL(i-12:0/i-18:0/a-17:0/i-22:0)[rac] (PW480759)

Organism: Homo sapiens
Category: Metabolic

## Description
Cardiolipin (CL) is an important component of the inner mitochondrial membrane where it constitutes about 20% of the total lipid composition. It is essential for the optimal function of numerous enzymes that are involved in mitochondrial energy metabolism (Wikipedia). Cardiolipin biosynthesis occurs mainly in the mitochondria, but there also exists an alternative synthesis route for CDP-diacylglycerol that takes place in the endoplasmic reticulum. This second route may supplement this pathway. All membrane-localized enzymes are coloured dark green in the image. First, dihydroxyacetone phosphate (or glycerone phosphate) from glycolysis is used by the cytosolic enzyme glycerol-3-phosphate dehydrogenase [NAD(+)] to synthesize sn-glycerol 3-phosphate. Second, the mitochondrial outer membrane enzyme glycerol-3-phosphate acyltransferase esterifies an acyl-group to the sn-1 position of sn-glycerol 3-phosphate to form 1-acyl-sn-glycerol 3-phosphate (lysophosphatidic acid or LPA). Third, the enzyme 1-acyl-sn-glycerol-3-phosphate acyltransferase converts LPA into phosphatidic acid (PA or 1,2-diacyl-sn-glycerol 3-phosphate) by esterifying an acyl-group to the sn-2 position of the glycerol backbone. PA is then transferred to the inner mitochondrial membrane to continue cardiolipin synthesis. Fourth, magnesium-dependent phosphatidate cytidylyltransferase catalyzes the conversion of PA into CDP-diacylglycerol. Fifth, CDP-diacylglycerol--glycerol-3-phosphate 3-phosphatidyltransferase synthesizes phosphatidylglycerophosphate (PGP). Sixth, phosphatidylglycerophosphatase and protein-tyrosine phosphatase dephosphorylates PGP to form phosphatidylglycerol (PG). Last, cardiolipin synthase catalyzes the synthesis of cardiolipin by transferring a phosphatidyl group from a second CDP-diacylglycerol to PG. It requires a divalent metal cation cofactor.

## Reactions among these elements
1. Dihydroxyacetone phosphate + NADH => Glycerol 3-phosphate + NAD; enzyme: Glycerol-3-phosphate dehydrogenase [NAD(+)], cytoplasmic (GPD1)
2. Isododecanoyl-CoA + Glycerol 3-phosphate => Coenzyme A + LysoPA(i-12:0/0:0); enzyme: Glycerol-3-phosphate acyltransferase (GPAM)
3. LysoPA(i-12:0/0:0) + Isooctadecanoyl-CoA => PA(i-12:0/i-18:0) + Coenzyme A; enzyme: 1-Acyl-sn-glycerol-3-phosphate acyltransferase epsilon (AGPAT5)
4. Cytidine triphosphate + PA(i-12:0/i-18:0) => Pyrophosphate + CDP-DG(i-12:0/i-18:0); enzyme: Phosphatidate cytidylyltransferase 2 (CDS2)
5. CDP-DG(i-12:0/i-18:0) + Glycerol 3-phosphate => PGP(i-12:0/i-18:0) + Cytidine monophosphate; enzyme: CDP-diacylglycerol--glycerol-3-phosphate 3-phosphatidyltransferase, mitochondrial (PGS1)

## Proteins
Glycerol-3-phosphate dehydrogenase [NAD(+)], cytoplasmic (GPD1, P21695); 1-Acyl-sn-glycerol-3-phosphate acyltransferase epsilon (AGPAT5, Q9NUQ2); Phosphatidate cytidylyltransferase 2 (CDS2, O95674); CDP-diacylglycerol--glycerol-3-phosphate 3-phosphatidyltransferase, mitochondrial (PGS1, Q32NB8); Phosphatidylglycerophosphatase and protein-tyrosine phosphatase 1 (PTPMT1, Q8WUK0); Cardiolipin synthase (CRLS1, Q9UJA2); Glycerol-3-phosphate acyltransferase

## Genes in the diagram
GPAM

## Metabolites
CDP-DG(a-17:0/i-22:0); CDP-DG(i-12:0/i-18:0); Coenzyme A; Cytidine monophosphate; Cytidine triphosphate; Dihydroxyacetone phosphate; Glycerol 3-phosphate; Hydrogen Ion; Isododecanoyl-CoA; Isooctadecanoyl-CoA; LysoPA(i-12:0/0:0); NAD; NADH; PA(i-12:0/i-18:0); PG(16:0/16:0); PGP(i-12:0/i-18:0); Phosphate; Pyrophosphate; Water

## References
PMID 16678169, PMID 21173190, PMID 22409430, PMID 16460752